Cardiolipin Biosynthesis CL(18:1(9Z)/18:1(11Z)/20:0/20:3(8Z,11Z,14Z)) (SMP0084848, PW085866)

Organism: Caenorhabditis elegans
Category: Metabolite Pathway / Metabolic

Description:
Cardiolipin (CL) is an important component of the inner mitochondrial membrane where it constitutes about 20% of the total lipid composition. It is essential for the optimal function of numerous enzymes that are involved in mitochondrial energy metabolism (Wikipedia). Cardiolipin biosynthesis occurs mainly in the mitochondria, but there also exists an alternative synthesis route for CDP-diacylglycerol that takes place in the endoplasmic reticulum. This second route may supplement this pathway. All membrane-localized enzymes are coloured dark green in the image. First, dihydroxyacetone phosphate (or glycerone phosphate) from glycolysis is used by the cytosolic enzyme glycerol-3-phosphate dehydrogenase [NAD(+)] to synthesize sn-glycerol 3-phosphate. Second, the mitochondrial outer membrane enzyme glycerol-3-phosphate acyltransferase esterifies an acyl-group to the sn-1 position of sn-glycerol 3-phosphate to form 1-acyl-sn-glycerol 3-phosphate (lysophosphatidic acid or LPA). Third, the enzyme 1-acyl-sn-glycerol-3-phosphate acyltransferase converts LPA into phosphatidic acid (PA or 1,2-diacyl-sn-glycerol 3-phosphate) by esterifying an acyl-group to the sn-2 position of the glycerol backbone. PA is then transferred to the inner mitochondrial membrane to continue cardiolipin synthesis. Fourth, magnesium-dependent phosphatidate cytidylyltransferase catalyzes the conversion of PA into CDP-diacylglycerol. Fifth, CDP-diacylglycerol--glycerol-3-phosphate 3-phosphatidyltransferase synthesizes phosphatidylglycerophosphate (PGP). Sixth, phosphatidylglycerophosphatase and protein-tyrosine phosphatase dephosphorylates PGP to form phosphatidylglycerol (PG). Last, cardiolipin synthase catalyzes the synthesis of cardiolipin by transferring a phosphatidyl group from a second CDP-diacylglycerol to PG.

Proteins:
Probable glycerol-3-phosphate dehydrogenase 2 (gpdh-2, P34517); Probable cardiolipin synthase (CMP-forming) (crls-1, O01916); Uncharacterized protein (F13D11.3, Q19388); CDP-diacylglycerol--glycerol-3-phosphate 3-phosphatidyltransferase (pgs-1, Q9BL79); Phosphatidate cytidylyltransferase (cdgs-1, P53439); Putative 1-acyl-sn-glycerol-3-phosphate acyltransferase acl-1 (acl-1, Q93841); Probable glycerol-3-phosphate acyltransferase, mitochondrial (acl-6, Q22949)

Metabolites:
CDP-DG(18:1(9Z)/18:1(11Z)); CDP-DG(20:0/20:3(8Z,11Z,14Z)); CL(18:1(9Z)/18:1(11Z)/20:0/20:3(8Z,11Z,14Z)); Coenzyme A; Cytidine monophosphate; Cytidine triphosphate; Dihydroxyacetone phosphate; Glycerol 3-phosphate; Hydrogen Ion; LPA(18:1(9Z)/0:0); NAD; NADH; Oleoyl-CoA; PA(18:1(9Z)/18:1(11Z)); PG(18:1(9Z)/18:1(11Z)); PGP(18:1(9Z)/18:1(11Z)); Phosphate; Pyrophosphate; Water; cis-Vaccenoyl-CoA

Reactions:
1. NADH + Dihydroxyacetone phosphate + Hydrogen Ion => NAD + Glycerol 3-phosphate; enzyme: Glycerol-3-phosphate dehydrogenase [NAD(+)], cytoplasmic (gpdh-2)
2. Oleoyl-CoA + Glycerol 3-phosphate => Coenzyme A + LPA(18:1(9Z)/0:0); enzyme: Probable glycerol-3-phosphate acyltransferase, mitochondrial (acl-6)
3. LPA(18:1(9Z)/0:0) + cis-Vaccenoyl-CoA => Coenzyme A + PA(18:1(9Z)/18:1(11Z)); enzyme: Putative 1-acyl-sn-glycerol-3-phosphate acyltransferase acl-1 (acl-1)
4. Transport: PA(18:1(9Z)/18:1(11Z)) [Mitochondrial Outer Membrane] => PA(18:1(9Z)/18:1(11Z)) [Mitochondrial Inner Membrane]
5. Cytidine triphosphate + PA(18:1(9Z)/18:1(11Z)) => CDP-DG(18:1(9Z)/18:1(11Z)) + Pyrophosphate; enzyme: Phosphatidate cytidylyltransferase (cdgs-1); EC 2.7.7.41
6. CDP-DG(18:1(9Z)/18:1(11Z)) + Glycerol 3-phosphate => Cytidine monophosphate + PGP(18:1(9Z)/18:1(11Z)); enzyme: CDP-diacylglycerol--glycerol-3-phosphate 3-phosphatidyltransferase (pgs-1); EC 2.7.8.5
7. Water + PGP(18:1(9Z)/18:1(11Z)) => PG(18:1(9Z)/18:1(11Z)) + Phosphate; enzyme: Uncharacterized protein (F13D11.3)
8. PG(18:1(9Z)/18:1(11Z)) + CDP-DG(20:0/20:3(8Z,11Z,14Z)) => Cytidine monophosphate + CL(18:1(9Z)/18:1(11Z)/20:0/20:3(8Z,11Z,14Z)); enzyme: Probable cardiolipin synthase (CMP-forming) (crls-1)

Linked pathways:
Glycolysis via Dihydroxyacetone phosphate

References:
PMID 22409430, PMID 28978773, PMID 26121959, PMID 7906398, PMID 9851916, PMID 24449268